Fatty acid oxidation in Homo sapiens (part 4 of 5)
Subsystem of ecModel_batch (SysBioChalmers/EnzymeConstrained_humanModels), a genome-scale metabolic model of Homo sapiens. It holds 806 reactions and 54 genes.

- 5 CoA [peroxisome] + 5 H2O [peroxisome] + 5 NAD+ [peroxisome] + O2 [peroxisome] + (6Z,9Z,12Z,15Z)-octadecatetraenoyl-CoA [peroxisome] + 1.4172e-06 prot_Q15067 [extracellular] + 1.4172e-06 prot_P09110 [extracellular] + 1.4172e-06 prot_P51659 [extracellular] → 5 acetyl-CoA [peroxisome] + 5 H+ [peroxisome] + H2O2 [peroxisome] + 5 NADH [peroxisome] + octanoyl-CoA [peroxisome]. Beta Oxidation of Long Chain Fatty Acid (No1), encoded by ACAA1 and HSD17B4 and ACOX1.
- CoA [peroxisome] + H2O [peroxisome] + NAD+ [peroxisome] + O2 [peroxisome] + (6Z,9Z,12Z,15Z)-octadecatetraenoyl-CoA [peroxisome] + 1.5288e-07 prot_Q08426 [extracellular] + 1.5288e-07 prot_Q15067 [extracellular] + 1.5288e-07 prot_P09110 [extracellular] + 1.5288e-07 prot_P51659 [extracellular] → acetyl-CoA [peroxisome] + H+ [peroxisome] + H2O2 [peroxisome] + NADH [peroxisome] + 4,7,10,13-Hexadecatetraenoyl Coenzyme A [peroxisome]. Fatty Acid Beta Oxidation (C18:4->C16:4), Peroxisomal (No1), encoded by ACAA1 and EHHADH and HSD17B4 and ACOX1.
- O2 [peroxisome] + 4,7,10,13-Hexadecatetraenoyl Coenzyme A [peroxisome] + 12.8601 prot_Q15067 [extracellular] → H2O2 [peroxisome] + 2,4,7,10,13-Hexadecapentaenoyl Coenzyme A [peroxisome]. Fatty Acid Beta Oxidation (C16:4->C16:5), Peroxisomal (No1), encoded by ACOX1.
- H+ [peroxisome] + NADPH [peroxisome] + 2,4,7,10,13-Hexadecapentaenoyl Coenzyme A [peroxisome] + 2.924e-05 prot_Q9NUI1 [extracellular] → NADP+ [peroxisome] + 3,7,10,13-Hexadecatetraenoyl Coenzyme A [peroxisome]. Fatty Acid Beta Oxidation (C16:5->C16:4), Peroxisomal (No1), encoded by DECR2.
- 3,7,10,13-Hexadecatetraenoyl Coenzyme A [peroxisome] + 1.0175e-05 prot_O75521 [extracellular] → 2,7,10,13-Hexadecatetraenoyl Coenzyme A [peroxisome]. Isomerization (C16:4), Peroxisomal (No1), encoded by ECI2.
- CoA [peroxisome] + H2O [peroxisome] + NAD+ [peroxisome] + 2,7,10,13-Hexadecatetraenoyl Coenzyme A [peroxisome] + 1.5288e-07 prot_Q08426 [extracellular] + 1.5288e-07 prot_P09110 [extracellular] + 1.5288e-07 prot_P51659 [extracellular] → acetyl-CoA [peroxisome] + H+ [peroxisome] + NADH [peroxisome] + 5,8,11-Tetradecatrienoyl Coenzyme A [peroxisome]. Fatty Acid Beta Oxidation (C16:4->C14:3), Peroxisomal (No1), encoded by ACAA1 and EHHADH and HSD17B4.
- CoA [peroxisome] + H2O [peroxisome] + NAD+ [peroxisome] + O2 [peroxisome] + 5,8,11-Tetradecatrienoyl Coenzyme A [peroxisome] + 1.5288e-07 prot_Q08426 [extracellular] + 1.5288e-07 prot_Q15067 [extracellular] + 1.5288e-07 prot_P09110 [extracellular] + 1.5288e-07 prot_P51659 [extracellular] → acetyl-CoA [peroxisome] + H+ [peroxisome] + H2O2 [peroxisome] + NADH [peroxisome] + 3,6,9-Dodecatrienoyl Coenzyme A [peroxisome]. Fatty Acid Beta Oxidation (C14:3->C12:3), Peroxisomal (No1), encoded by ACAA1 and EHHADH and HSD17B4 and ACOX1.
- 3,6,9-Dodecatrienoyl Coenzyme A [peroxisome] + 1.0175e-05 prot_O75521 [extracellular] → 2,6,9-Dodecatrienoyl Coenzyme A [peroxisome]. Isomerization (C12:3), Peroxisomal (No1), encoded by ECI2.
- CoA [peroxisome] + H2O [peroxisome] + NAD+ [peroxisome] + 2,6,9-Dodecatrienoyl Coenzyme A [peroxisome] + 1.5288e-07 prot_Q08426 [extracellular] + 1.5288e-07 prot_P09110 [extracellular] + 1.5288e-07 prot_P51659 [extracellular] → acetyl-CoA [peroxisome] + H+ [peroxisome] + NADH [peroxisome] + 4,7-Decadienoyl Coenzyme A [peroxisome]. Fatty Acid Beta Oxidation (C12:3->C10:2), Peroxisomal (No1), encoded by ACAA1 and EHHADH and HSD17B4.
- O2 [peroxisome] + 4,7-Decadienoyl Coenzyme A [peroxisome] + 12.8601 prot_Q15067 [extracellular] → H2O2 [peroxisome] + 2,4,7-Decatrienoyl Coenzyme A [peroxisome]. Fatty Acid Beta Oxidation (C10:2->C10:3), Peroxisomal (No1), encoded by ACOX1.
- H+ [peroxisome] + NADPH [peroxisome] + 2,4,7-Decatrienoyl Coenzyme A [peroxisome] + 2.924e-05 prot_Q9NUI1 [extracellular] → NADP+ [peroxisome] + 3,7-Decadienoyl Coenzyme A [peroxisome]. Fatty Acid Beta Oxidation (C10:3->C10:2), Peroxisomal (No1), encoded by DECR2.
- 3,7-Decadienoyl Coenzyme A [peroxisome] + 1.0175e-05 prot_O75521 [extracellular] → 2,7-Decadienoyl Coenzyme A [peroxisome]. Isomerization (C10:2), Peroxisomal (No1), encoded by ECI2.
- (4Z,7Z,10Z,13Z,16Z)-docosapentaenoyl-CoA [peroxisome] + O2 [peroxisome] + 12.8601 prot_Q15067 [extracellular] → H2O2 [peroxisome] + 2,4,7,10,13,16-Docosahexenoyl Coenzyme A [peroxisome]. Fatty Acid Beta Oxidation (C22:5->C22:6), Peroxisomal (No1), encoded by ACOX1.
- H+ [peroxisome] + NADPH [peroxisome] + 2,4,7,10,13,16-Docosahexenoyl Coenzyme A [peroxisome] + 2.924e-05 prot_Q9NUI1 [extracellular] → NADP+ [peroxisome] + 3,7,10,13,16-Docosapentenoyl Coenzyme A [peroxisome]. Fatty Acid Beta Oxidation (C22:6->C22:5), Peroxisomal (No1), encoded by DECR2.
- 3,7,10,13,16-Docosapentenoyl Coenzyme A [peroxisome] + 1.0175e-05 prot_O75521 [extracellular] → 2,7,10,13,16-Docosapentenoyl Coenzyme A [peroxisome]. Isomerization (C22:5), Peroxisomal (No1), encoded by ECI2.
- CoA [peroxisome] + H2O [peroxisome] + NAD+ [peroxisome] + 2,7,10,13,16-Docosapentenoyl Coenzyme A [peroxisome] + 1.5288e-07 prot_Q08426 [extracellular] + 1.5288e-07 prot_P09110 [extracellular] + 1.5288e-07 prot_P51659 [extracellular] → acetyl-CoA [peroxisome] + H+ [peroxisome] + NADH [peroxisome] + 5,8,11,14-Eicosatetraenoyl Coenzyme A [peroxisome]. Fatty Acid Beta Oxidation (C22:5->C20:4), Peroxisomal (No1), encoded by ACAA1 and EHHADH and HSD17B4.
- O2 [peroxisome] + 5,8,11,14-Eicosatetraenoyl Coenzyme A [peroxisome] + 12.8601 prot_Q15067 [extracellular] → H2O2 [peroxisome] + 2,5,8,11,14-Eicosapentaenoyl Coenzyme A [peroxisome]. Fatty Acid Beta Oxidation (C20:4->C20:5), Peroxisomal (No1), encoded by ACOX1.
- CoA [peroxisome] + H2O [peroxisome] + NAD+ [peroxisome] + 2,5,8,11,14-Eicosapentaenoyl Coenzyme A [peroxisome] + 1.5288e-07 prot_Q08426 [extracellular] + 1.5288e-07 prot_P09110 [extracellular] + 1.5288e-07 prot_P51659 [extracellular] → acetyl-CoA [peroxisome] + H+ [peroxisome] + NADH [peroxisome] + 3,6,9,12-Octadecatetraenoyl Coenzyme A [peroxisome]. Fatty Acid Beta Oxidation (C20:5->C18:4), Peroxisomal (No1), encoded by ACAA1 and EHHADH and HSD17B4.
- 3,6,9,12-Octadecatetraenoyl Coenzyme A [peroxisome] + 1.0175e-05 prot_O75521 [extracellular] → 2,6,9,12-Octadecatetraenoyl Coenzyme A [peroxisome]. Isomerization (C18:4), Peroxisomal (No1), encoded by ECI2.
- CoA [peroxisome] + H2O [peroxisome] + NAD+ [peroxisome] + 2,6,9,12-Octadecatetraenoyl Coenzyme A [peroxisome] + 1.5288e-07 prot_Q08426 [extracellular] + 1.5288e-07 prot_P09110 [extracellular] + 1.5288e-07 prot_P51659 [extracellular] → acetyl-CoA [peroxisome] + H+ [peroxisome] + NADH [peroxisome] + 4,7,10-Hexadecatrienoyl Coenzyme A [peroxisome]. Fatty Acid Beta Oxidation (C18:4->C16:3), Peroxisomal (No1), encoded by ACAA1 and EHHADH and HSD17B4.
- O2 [peroxisome] + 4,7,10-Hexadecatrienoyl Coenzyme A [peroxisome] + 12.8601 prot_Q15067 [extracellular] → H2O2 [peroxisome] + 2,4,7,10-Hexadecatetraenoyl Coenzyme A [peroxisome]. Fatty Acid Beta Oxidation (C16:3->C16:4), Peroxisomal (No1), encoded by ACOX1.
- H+ [peroxisome] + NADPH [peroxisome] + 2,4,7,10-Hexadecatetraenoyl Coenzyme A [peroxisome] + 2.924e-05 prot_Q9NUI1 [extracellular] → NADP+ [peroxisome] + 3,7,10-Hexadecatrienoyl Coenzyme A [peroxisome]. Fatty Acid Beta Oxidation (C16:4->C16:3), Peroxisomal (No1), encoded by DECR2.
- 3,7,10-Hexadecatrienoyl Coenzyme A [peroxisome] + 1.0175e-05 prot_O75521 [extracellular] → 2,7,10-Hexadecatrienoyl Coenzyme A [peroxisome]. Isomerization (C16:3), Peroxisomal (No1), encoded by ECI2.
- (6Z,9Z,12Z,15Z,18Z,21Z)-tetracosahexaenoyl-CoA [peroxisome] + CoA [peroxisome] + H2O [peroxisome] + NAD+ [peroxisome] + O2 [peroxisome] + 1.4172e-06 prot_Q15067 [extracellular] + 1.4172e-06 prot_P09110 [extracellular] + 1.4172e-06 prot_P51659 [extracellular] → (4Z,7Z,10Z,13Z,16Z,19Z)-docosahexaenoyl-CoA [peroxisome] + acetyl-CoA [peroxisome] + H+ [peroxisome] + H2O2 [peroxisome] + NADH [peroxisome]. Beta Oxidation of Long Chain Fatty Acid (No1), encoded by ACAA1 and HSD17B4 and ACOX1.
- (4Z,7Z,10Z,13Z,16Z,19Z)-docosahexaenoyl-CoA [peroxisome] + CoA [peroxisome] + H2O [peroxisome] + NAD+ [peroxisome] + 1.4172e-06 prot_Q15067 [extracellular] + 1.4172e-06 prot_P09110 [extracellular] + 1.4172e-06 prot_P51659 [extracellular] → acetyl-CoA [peroxisome] + H+ [peroxisome] + NADH [peroxisome] + (5Z,8Z,11Z,14Z,17Z)-eicosapentaenoyl-CoA [peroxisome]. Beta Oxidation of Long Chain Fatty Acid (No1), encoded by ACAA1 and HSD17B4 and ACOX1.
- CoA [peroxisome] + H2O [peroxisome] + hexacosanoyl-CoA [peroxisome] + NAD+ [peroxisome] + O2 [peroxisome] + 1.4172e-06 prot_Q15067 [extracellular] + 1.4172e-06 prot_P09110 [extracellular] + 1.4172e-06 prot_P51659 [extracellular] → acetyl-CoA [peroxisome] + H+ [peroxisome] + H2O2 [peroxisome] + NADH [peroxisome] + tetracosanoyl-CoA [peroxisome]. Beta Oxidation of Long Chain Fatty Acid (No1), encoded by ACAA1 and HSD17B4 and ACOX1.
- 2 CoA [peroxisome] + 2 H2O [peroxisome] + 2 NAD+ [peroxisome] + 2 O2 [peroxisome] + tetracosanoyl-CoA [peroxisome] + 1.4172e-06 prot_Q15067 [extracellular] + 1.4172e-06 prot_P09110 [extracellular] + 1.4172e-06 prot_P51659 [extracellular] → 2 acetyl-CoA [peroxisome] + eicosanoyl-CoA [peroxisome] + 2 H+ [peroxisome] + 2 H2O2 [peroxisome] + 2 NADH [peroxisome]. Beta Oxidation of Long Chain Fatty Acid (No1), encoded by ACAA1 and HSD17B4 and ACOX1.
- CoA [peroxisome] + eicosanoyl-CoA [peroxisome] + H2O [peroxisome] + NAD+ [peroxisome] + O2 [peroxisome] + 1.4172e-06 prot_Q15067 [extracellular] + 1.4172e-06 prot_P09110 [extracellular] + 1.4172e-06 prot_P51659 [extracellular] → acetyl-CoA [peroxisome] + H+ [peroxisome] + H2O2 [peroxisome] + NADH [peroxisome] + stearoyl-CoA [peroxisome]. Beta Oxidation of Long Chain Fatty Acid (No1), encoded by ACAA1 and HSD17B4 and ACOX1.
- CoA [peroxisome] + H2O [peroxisome] + NAD+ [peroxisome] + O2 [peroxisome] + stearoyl-CoA [peroxisome] + 1.4172e-06 prot_Q15067 [extracellular] + 1.4172e-06 prot_P09110 [extracellular] + 1.4172e-06 prot_P51659 [extracellular] → acetyl-CoA [peroxisome] + H+ [peroxisome] + H2O2 [peroxisome] + NADH [peroxisome] + palmitoyl-CoA [peroxisome]. Beta Oxidation of Long Chain Fatty Acid (No1), encoded by ACAA1 and HSD17B4 and ACOX1.
- cholesterol + PC-LD pool + 3.3102e-06 prot_P04180 → cholesterol-ester pool + 2-lysolecithin pool in the extracellular. Lecithin-Cholesterol Acyltransferase (No1), encoded by LCAT.
- ATP + CoA + palmitolate → pmet_r1251 in the endoplasmic reticulum. Long-Chain-Fatty-Acid---Coa Ligase (arm), encoded by ACSL4 or ACSL3 or SLC27A2 or ACSL1 or ACSL5.
- 0.0095785 prot_O60488 [extracellular] + pmet_r1251 [endoplasmic reticulum] → AMP [endoplasmic reticulum] + PPi [endoplasmic reticulum] + (2E)-hexadecenoyl-CoA [endoplasmic reticulum]. Long-Chain-Fatty-Acid---Coa Ligase (No1), encoded by ACSL4.
- 0.0095785 prot_O95573 [extracellular] + pmet_r1251 [endoplasmic reticulum] → AMP [endoplasmic reticulum] + PPi [endoplasmic reticulum] + (2E)-hexadecenoyl-CoA [endoplasmic reticulum]. Long-Chain-Fatty-Acid---Coa Ligase (No2), encoded by ACSL3.
- 0.0095785 prot_O14975 [extracellular] + pmet_r1251 [endoplasmic reticulum] → AMP [endoplasmic reticulum] + PPi [endoplasmic reticulum] + (2E)-hexadecenoyl-CoA [endoplasmic reticulum]. Long-Chain-Fatty-Acid---Coa Ligase (No3), encoded by SLC27A2.
- 0.0095785 prot_P33121 [extracellular] + pmet_r1251 [endoplasmic reticulum] → AMP [endoplasmic reticulum] + PPi [endoplasmic reticulum] + (2E)-hexadecenoyl-CoA [endoplasmic reticulum]. Long-Chain-Fatty-Acid---Coa Ligase (No4), encoded by ACSL1.
- 0.0095785 prot_Q9ULC5 [extracellular] + pmet_r1251 [endoplasmic reticulum] → AMP [endoplasmic reticulum] + PPi [endoplasmic reticulum] + (2E)-hexadecenoyl-CoA [endoplasmic reticulum]. Long-Chain-Fatty-Acid---Coa Ligase (No5), encoded by ACSL5.
- ATP + CoA + palmitolate → pmet_r1252 in the cytosol. Long-Chain-Fatty-Acid---Coa Ligase (arm), encoded by ACSL4 or ACSL3 or SLC27A2 or ACSL1 or ACSL5.
- 0.0095785 prot_O60488 [extracellular] + pmet_r1252 [cytosol] → AMP [cytosol] + PPi [cytosol] + (2E)-hexadecenoyl-CoA [cytosol]. Long-Chain-Fatty-Acid---Coa Ligase (No1), encoded by ACSL4.
- 0.0095785 prot_O95573 [extracellular] + pmet_r1252 [cytosol] → AMP [cytosol] + PPi [cytosol] + (2E)-hexadecenoyl-CoA [cytosol]. Long-Chain-Fatty-Acid---Coa Ligase (No2), encoded by ACSL3.
- 0.0095785 prot_O14975 [extracellular] + pmet_r1252 [cytosol] → AMP [cytosol] + PPi [cytosol] + (2E)-hexadecenoyl-CoA [cytosol]. Long-Chain-Fatty-Acid---Coa Ligase (No3), encoded by SLC27A2.
- 0.0095785 prot_P33121 [extracellular] + pmet_r1252 [cytosol] → AMP [cytosol] + PPi [cytosol] + (2E)-hexadecenoyl-CoA [cytosol]. Long-Chain-Fatty-Acid---Coa Ligase (No4), encoded by ACSL1.
- 0.0095785 prot_Q9ULC5 [extracellular] + pmet_r1252 [cytosol] → AMP [cytosol] + PPi [cytosol] + (2E)-hexadecenoyl-CoA [cytosol]. Long-Chain-Fatty-Acid---Coa Ligase (No5), encoded by ACSL5.
- ATP + CoA + 8 H+ + stearidonic acid → pmet_r1253 in the endoplasmic reticulum. Long-Chain-Fatty-Acid---Coa Ligase (arm), encoded by ACSL4 or ACSL3 or SLC27A2 or ACSL1 or ACSL5.
- 0.0095785 prot_O60488 [extracellular] + pmet_r1253 [endoplasmic reticulum] → AMP [endoplasmic reticulum] + PPi [endoplasmic reticulum] + stearoyl-CoA [endoplasmic reticulum]. Long-Chain-Fatty-Acid---Coa Ligase (No1), encoded by ACSL4.
- 0.0095785 prot_O95573 [extracellular] + pmet_r1253 [endoplasmic reticulum] → AMP [endoplasmic reticulum] + PPi [endoplasmic reticulum] + stearoyl-CoA [endoplasmic reticulum]. Long-Chain-Fatty-Acid---Coa Ligase (No2), encoded by ACSL3.
- 0.0095785 prot_O14975 [extracellular] + pmet_r1253 [endoplasmic reticulum] → AMP [endoplasmic reticulum] + PPi [endoplasmic reticulum] + stearoyl-CoA [endoplasmic reticulum]. Long-Chain-Fatty-Acid---Coa Ligase (No3), encoded by SLC27A2.
- 0.0095785 prot_P33121 [extracellular] + pmet_r1253 [endoplasmic reticulum] → AMP [endoplasmic reticulum] + PPi [endoplasmic reticulum] + stearoyl-CoA [endoplasmic reticulum]. Long-Chain-Fatty-Acid---Coa Ligase (No4), encoded by ACSL1.
- 0.0095785 prot_Q9ULC5 [extracellular] + pmet_r1253 [endoplasmic reticulum] → AMP [endoplasmic reticulum] + PPi [endoplasmic reticulum] + stearoyl-CoA [endoplasmic reticulum]. Long-Chain-Fatty-Acid---Coa Ligase (No5), encoded by ACSL5.
- ATP + CoA + linolenate → pmet_r1259 in the endoplasmic reticulum. Long-Chain-Fatty-Acid---Coa Ligase (arm), encoded by ACSL4 or ACSL3 or SLC27A2 or ACSL1 or ACSL5.
- 0.0095785 prot_O60488 [extracellular] + pmet_r1259 [endoplasmic reticulum] → AMP [endoplasmic reticulum] + gamma-linolenoyl-CoA [endoplasmic reticulum] + PPi [endoplasmic reticulum]. Long-Chain-Fatty-Acid---Coa Ligase (No1), encoded by ACSL4.
- 0.0095785 prot_O95573 [extracellular] + pmet_r1259 [endoplasmic reticulum] → AMP [endoplasmic reticulum] + gamma-linolenoyl-CoA [endoplasmic reticulum] + PPi [endoplasmic reticulum]. Long-Chain-Fatty-Acid---Coa Ligase (No2), encoded by ACSL3.
- 0.0095785 prot_O14975 [extracellular] + pmet_r1259 [endoplasmic reticulum] → AMP [endoplasmic reticulum] + gamma-linolenoyl-CoA [endoplasmic reticulum] + PPi [endoplasmic reticulum]. Long-Chain-Fatty-Acid---Coa Ligase (No3), encoded by SLC27A2.
- 0.0095785 prot_P33121 [extracellular] + pmet_r1259 [endoplasmic reticulum] → AMP [endoplasmic reticulum] + gamma-linolenoyl-CoA [endoplasmic reticulum] + PPi [endoplasmic reticulum]. Long-Chain-Fatty-Acid---Coa Ligase (No4), encoded by ACSL1.
- 0.0095785 prot_Q9ULC5 [extracellular] + pmet_r1259 [endoplasmic reticulum] → AMP [endoplasmic reticulum] + gamma-linolenoyl-CoA [endoplasmic reticulum] + PPi [endoplasmic reticulum]. Long-Chain-Fatty-Acid---Coa Ligase (No5), encoded by ACSL5.
- 3-oxooleoyl-CoA + CoA → pmet_r1481 in the mitochondria. Long-Chain-Acyl Coenzyme A Dehydrogenase (arm), encoded by (HADHB and ACAA2) or (ACAA1 and HADHB).
- 1.8769e-05 prot_P42765 [extracellular] + 1.8769e-05 prot_P55084 [extracellular] + pmet_r1481 [mitochondria] → acetyl-CoA [mitochondria] + palmitoleoyl-CoA [mitochondria]. Long-Chain-Acyl Coenzyme A Dehydrogenase (No1), encoded by HADHB and ACAA2.
- 1.8769e-05 prot_P55084 [extracellular] + 1.8769e-05 prot_P09110 [extracellular] + pmet_r1481 [mitochondria] → acetyl-CoA [mitochondria] + palmitoleoyl-CoA [mitochondria]. Long-Chain-Acyl Coenzyme A Dehydrogenase (No2), encoded by ACAA1 and HADHB.
- ATP + CoA + palmitolate → pmet_RE2912M in the mitochondria. Long-Chain-Fatty-Acid- Coenzyme A Ligase (arm), encoded by ACSL4 or ACSL3 or ACSL1 or ACSL5.
- 0.0095785 prot_O60488 [extracellular] + pmet_RE2912M [mitochondria] → AMP [mitochondria] + palmitoleoyl-CoA [mitochondria] + PPi [mitochondria]. Long-Chain-Fatty-Acid- Coenzyme A Ligase (No1), encoded by ACSL4.
- 0.0095785 prot_O95573 [extracellular] + pmet_RE2912M [mitochondria] → AMP [mitochondria] + palmitoleoyl-CoA [mitochondria] + PPi [mitochondria]. Long-Chain-Fatty-Acid- Coenzyme A Ligase (No2), encoded by ACSL3.
- 0.0095785 prot_P33121 [extracellular] + pmet_RE2912M [mitochondria] → AMP [mitochondria] + palmitoleoyl-CoA [mitochondria] + PPi [mitochondria]. Long-Chain-Fatty-Acid- Coenzyme A Ligase (No3), encoded by ACSL1.
- 0.0095785 prot_Q9ULC5 [extracellular] + pmet_RE2912M [mitochondria] → AMP [mitochondria] + palmitoleoyl-CoA [mitochondria] + PPi [mitochondria]. Long-Chain-Fatty-Acid- Coenzyme A Ligase (No4), encoded by ACSL5.
- cis,cis-myristo-5,8-dienoyl-CoA [mitochondria] + O2 [mitochondria] + 12.8601 prot_Q15067 [extracellular] → H2O2 [mitochondria] + trans-2-cis,cis-5,8-tetradecatrienoyl-CoA [mitochondria]. Acyl Coenzyme A Oxidase (No1), encoded by ACOX1.
- (6Z,9Z,12Z,15Z)-octadecatetraenoyl-CoA + H+ + malonyl-CoA → pmet_RE3110R in the endoplasmic reticulum. RE3110R (arm), encoded by ELOVL5 or ELOVL1 or ELOVL6.
- 0.00010288 prot_Q9NYP7 [extracellular] + pmet_RE3110R [endoplasmic reticulum] → CO2 [endoplasmic reticulum] + CoA [endoplasmic reticulum] + 3-keto-eicosa-8,11,14,17-all-cis-tetraenoyl-CoA [endoplasmic reticulum]. RE3110R (No1), encoded by ELOVL5.
- H+ [endoplasmic reticulum] + NADPH [endoplasmic reticulum] + 3-keto-eicosa-8,11,14,17-all-cis-tetraenoyl-CoA [endoplasmic reticulum] + 3.8052e-06 prot_Q9BW60 [extracellular] → NADP+ [endoplasmic reticulum] + 3(S)-hydroxy-all-cis-8,11,14,17-eicosatetraenoyl-CoA [endoplasmic reticulum]. RE3112R (No1), encoded by ELOVL1.
- 3(S)-hydroxy-all-cis-8,11,14,17-eicosatetraenoyl-CoA [endoplasmic reticulum] + 1.4172e-07 prot_Q9BW60 [extracellular] → H2O [endoplasmic reticulum] + eicosa-(2E,8Z,11Z,14Z,17Z)-pentaenoyl-CoA [endoplasmic reticulum]. RE3113R (No1), encoded by ELOVL1.
- H+ [endoplasmic reticulum] + NADPH [endoplasmic reticulum] + eicosa-(2E,8Z,11Z,14Z,17Z)-pentaenoyl-CoA [endoplasmic reticulum] + 3.8052e-06 prot_Q9BW60 [extracellular] → (8Z,11Z,14Z,17Z)-eicosatetraenoyl-CoA [endoplasmic reticulum] + NADP+ [endoplasmic reticulum]. RE3106R (No1), encoded by ELOVL1.
- (8Z,11Z,14Z,17Z)-eicosatetraenoyl-CoA + H+ + malonyl-CoA → pmet_RE3170R in the endoplasmic reticulum. RE3170R (arm), encoded by ELOVL5 or ELOVL1 or ELOVL6.
- 0.00010288 prot_Q9NYP7 [extracellular] + pmet_RE3170R [endoplasmic reticulum] → CO2 [endoplasmic reticulum] + CoA [endoplasmic reticulum] + 3-oxo-docosa-10,13,16,19-all-cis-tetraenoyl-CoA [endoplasmic reticulum]. RE3170R (No1), encoded by ELOVL5.
- H+ [endoplasmic reticulum] + NADPH [endoplasmic reticulum] + 3-oxo-docosa-10,13,16,19-all-cis-tetraenoyl-CoA [endoplasmic reticulum] + 3.8052e-06 prot_Q9BW60 [extracellular] → NADP+ [endoplasmic reticulum] + 3(S)-hydroxy-docosa-10,13,16,19-all-cis-tetraenoyl-CoA [endoplasmic reticulum]. RE3171R (No1), encoded by ELOVL1.
- 3(S)-hydroxy-docosa-10,13,16,19-all-cis-tetraenoyl-CoA [endoplasmic reticulum] + 1.4172e-07 prot_Q9BW60 [extracellular] → H2O [endoplasmic reticulum] + trans,cis,cis,cis,cis-2,10,13,16,19-docosapentaenoyl-CoA [endoplasmic reticulum]. RE3172R (No1), encoded by ELOVL1.
- H+ [endoplasmic reticulum] + NADPH [endoplasmic reticulum] + trans,cis,cis,cis,cis-2,10,13,16,19-docosapentaenoyl-CoA [endoplasmic reticulum] + 3.8052e-06 prot_Q9BW60 [extracellular] → 10,13,16,19-docosatetraenoyl-CoA [endoplasmic reticulum] + NADP+ [endoplasmic reticulum]. RE3169R (No1), encoded by ELOVL1.
- 10,13,16,19-docosatetraenoyl-CoA + H+ + malonyl-CoA → pmet_RE3174R in the endoplasmic reticulum. RE3174R (arm), encoded by ELOVL5 or ELOVL1 or ELOVL6.
- 0.00010288 prot_Q9NYP7 [extracellular] + pmet_RE3174R [endoplasmic reticulum] → CO2 [endoplasmic reticulum] + CoA [endoplasmic reticulum] + 3-oxo-tetracosa-12,15,18,21-all-cis-tetraenoyl-CoA [endoplasmic reticulum]. RE3174R (No1), encoded by ELOVL5.
- H+ [endoplasmic reticulum] + NADPH [endoplasmic reticulum] + 3-oxo-tetracosa-12,15,18,21-all-cis-tetraenoyl-CoA [endoplasmic reticulum] + 3.8052e-06 prot_Q9BW60 [extracellular] → NADP+ [endoplasmic reticulum] + 3(S)-hydroxy-tetracosa-12,15,18,21-all-cis-tetraenoyl-CoA [endoplasmic reticulum]. RE3175R (No1), encoded by ELOVL1.
- 3(S)-hydroxy-tetracosa-12,15,18,21-all-cis-tetraenoyl-CoA [endoplasmic reticulum] + 1.4172e-07 prot_Q9BW60 [extracellular] → H2O [endoplasmic reticulum] + trans,cis,cis,cis,cis-2,12,15,18,21-tetracosapentaenoyl-CoA [endoplasmic reticulum]. RE3176R (No1), encoded by ELOVL1.
- H+ [endoplasmic reticulum] + NADPH [endoplasmic reticulum] + trans,cis,cis,cis,cis-2,12,15,18,21-tetracosapentaenoyl-CoA [endoplasmic reticulum] + 3.8052e-06 prot_Q9BW60 [extracellular] → 12,15,18,21-tetracosatetraenoyl-CoA [endoplasmic reticulum] + NADP+ [endoplasmic reticulum]. RE3173R (No1), encoded by ELOVL1.
- 12,15,18,21-tetracosatetraenoyl-CoA [endoplasmic reticulum] + NADP+ [endoplasmic reticulum] + 1.4172e-07 prot_Q9BW60 [extracellular] → H+ [endoplasmic reticulum] + NADPH [endoplasmic reticulum] + trans,cis,cis,cis,cis-2,12,15,18,21-tetracosapentaenoyl-CoA [endoplasmic reticulum]. RE3173R (reversible) (No1), encoded by ELOVL1.
- H2O [endoplasmic reticulum] + trans,cis,cis,cis,cis-2,12,15,18,21-tetracosapentaenoyl-CoA [endoplasmic reticulum] + 1.4172e-07 prot_Q9BW60 [extracellular] → 3(S)-hydroxy-tetracosa-12,15,18,21-all-cis-tetraenoyl-CoA [endoplasmic reticulum]. RE3176R (reversible) (No1), encoded by ELOVL1.
- NADP+ [endoplasmic reticulum] + 3(S)-hydroxy-tetracosa-12,15,18,21-all-cis-tetraenoyl-CoA [endoplasmic reticulum] + 1.4172e-07 prot_Q9BW60 [extracellular] → H+ [endoplasmic reticulum] + NADPH [endoplasmic reticulum] + 3-oxo-tetracosa-12,15,18,21-all-cis-tetraenoyl-CoA [endoplasmic reticulum]. RE3175R (reversible) (No1), encoded by ELOVL1.
- 0.00010288 prot_Q9BW60 [extracellular] + pmet_RE3174R [endoplasmic reticulum] → CO2 [endoplasmic reticulum] + CoA [endoplasmic reticulum] + 3-oxo-tetracosa-12,15,18,21-all-cis-tetraenoyl-CoA [endoplasmic reticulum]. RE3174R (No2), encoded by ELOVL1.
- 0.00010288 prot_Q9H5J4 [extracellular] + pmet_RE3174R [endoplasmic reticulum] → CO2 [endoplasmic reticulum] + CoA [endoplasmic reticulum] + 3-oxo-tetracosa-12,15,18,21-all-cis-tetraenoyl-CoA [endoplasmic reticulum]. RE3174R (No3), encoded by ELOVL6.
- 10,13,16,19-docosatetraenoyl-CoA [endoplasmic reticulum] + NADP+ [endoplasmic reticulum] + 1.4172e-07 prot_Q9BW60 [extracellular] → H+ [endoplasmic reticulum] + NADPH [endoplasmic reticulum] + trans,cis,cis,cis,cis-2,10,13,16,19-docosapentaenoyl-CoA [endoplasmic reticulum]. RE3169R (reversible) (No1), encoded by ELOVL1.
- H2O [endoplasmic reticulum] + trans,cis,cis,cis,cis-2,10,13,16,19-docosapentaenoyl-CoA [endoplasmic reticulum] + 1.4172e-07 prot_Q9BW60 [extracellular] → 3(S)-hydroxy-docosa-10,13,16,19-all-cis-tetraenoyl-CoA [endoplasmic reticulum]. RE3172R (reversible) (No1), encoded by ELOVL1.
- NADP+ [endoplasmic reticulum] + 3(S)-hydroxy-docosa-10,13,16,19-all-cis-tetraenoyl-CoA [endoplasmic reticulum] + 1.4172e-07 prot_Q9BW60 [extracellular] → H+ [endoplasmic reticulum] + NADPH [endoplasmic reticulum] + 3-oxo-docosa-10,13,16,19-all-cis-tetraenoyl-CoA [endoplasmic reticulum]. RE3171R (reversible) (No1), encoded by ELOVL1.
- 0.00010288 prot_Q9BW60 [extracellular] + pmet_RE3170R [endoplasmic reticulum] → CO2 [endoplasmic reticulum] + CoA [endoplasmic reticulum] + 3-oxo-docosa-10,13,16,19-all-cis-tetraenoyl-CoA [endoplasmic reticulum]. RE3170R (No2), encoded by ELOVL1.
- 0.00010288 prot_Q9H5J4 [extracellular] + pmet_RE3170R [endoplasmic reticulum] → CO2 [endoplasmic reticulum] + CoA [endoplasmic reticulum] + 3-oxo-docosa-10,13,16,19-all-cis-tetraenoyl-CoA [endoplasmic reticulum]. RE3170R (No3), encoded by ELOVL6.
- (8Z,11Z,14Z,17Z)-eicosatetraenoyl-CoA [endoplasmic reticulum] + NADP+ [endoplasmic reticulum] + 1.4172e-07 prot_Q9BW60 [extracellular] → H+ [endoplasmic reticulum] + NADPH [endoplasmic reticulum] + eicosa-(2E,8Z,11Z,14Z,17Z)-pentaenoyl-CoA [endoplasmic reticulum]. RE3106R (reversible) (No1), encoded by ELOVL1.
- H2O [endoplasmic reticulum] + eicosa-(2E,8Z,11Z,14Z,17Z)-pentaenoyl-CoA [endoplasmic reticulum] + 1.4172e-07 prot_Q9BW60 [extracellular] → 3(S)-hydroxy-all-cis-8,11,14,17-eicosatetraenoyl-CoA [endoplasmic reticulum]. RE3113R (reversible) (No1), encoded by ELOVL1.
- NADP+ [endoplasmic reticulum] + 3(S)-hydroxy-all-cis-8,11,14,17-eicosatetraenoyl-CoA [endoplasmic reticulum] + 1.4172e-07 prot_Q9BW60 [extracellular] → H+ [endoplasmic reticulum] + NADPH [endoplasmic reticulum] + 3-keto-eicosa-8,11,14,17-all-cis-tetraenoyl-CoA [endoplasmic reticulum]. RE3112R (reversible) (No1), encoded by ELOVL1.
- 0.00010288 prot_Q9BW60 [extracellular] + pmet_RE3110R [endoplasmic reticulum] → CO2 [endoplasmic reticulum] + CoA [endoplasmic reticulum] + 3-keto-eicosa-8,11,14,17-all-cis-tetraenoyl-CoA [endoplasmic reticulum]. RE3110R (No2), encoded by ELOVL1.
- 0.00010288 prot_Q9H5J4 [extracellular] + pmet_RE3110R [endoplasmic reticulum] → CO2 [endoplasmic reticulum] + CoA [endoplasmic reticulum] + 3-keto-eicosa-8,11,14,17-all-cis-tetraenoyl-CoA [endoplasmic reticulum]. RE3110R (No3), encoded by ELOVL6.
- (5Z,8Z,11Z,14Z,17Z)-eicosapentaenoyl-CoA + H+ + malonyl-CoA → pmet_RE3120R in the endoplasmic reticulum. RE3120R (arm), encoded by ELOVL5 or ELOVL1 or ELOVL6.
- 0.00010288 prot_Q9NYP7 [extracellular] + pmet_RE3120R [endoplasmic reticulum] → CO2 [endoplasmic reticulum] + CoA [endoplasmic reticulum] + 3-oxo-docosa-7,10,13,16,19-all-cis-pentaenoyl-CoA [endoplasmic reticulum]. RE3120R (No1), encoded by ELOVL5.
- H+ [endoplasmic reticulum] + NADPH [endoplasmic reticulum] + 3-oxo-docosa-7,10,13,16,19-all-cis-pentaenoyl-CoA [endoplasmic reticulum] + 3.8052e-06 prot_Q9BW60 [extracellular] → NADP+ [endoplasmic reticulum] + 3(S)-hydroxy-docosa-7,10,13,16,19-all-cis-pentaenoyl-CoA [endoplasmic reticulum]. RE3121R (No1), encoded by ELOVL1.
- 3(S)-hydroxy-docosa-7,10,13,16,19-all-cis-pentaenoyl-CoA [endoplasmic reticulum] + 1.4172e-07 prot_Q9BW60 [extracellular] → H2O [endoplasmic reticulum] + 2-trans-7,10,13,16,19-all-cis-docosahexaenoyl-CoA [endoplasmic reticulum]. RE3122R (No1), encoded by ELOVL1.
- H+ [endoplasmic reticulum] + NADPH [endoplasmic reticulum] + 2-trans-7,10,13,16,19-all-cis-docosahexaenoyl-CoA [endoplasmic reticulum] + 3.8052e-06 prot_Q9BW60 [extracellular] → (7Z,10Z,13Z,16Z,19Z)-docosapentaenoyl-CoA [endoplasmic reticulum] + NADP+ [endoplasmic reticulum]. RE3119R (No1), encoded by ELOVL1.
- (7Z,10Z,13Z,16Z,19Z)-docosapentaenoyl-CoA [endoplasmic reticulum] + NADP+ [endoplasmic reticulum] + 1.4172e-07 prot_Q9BW60 [extracellular] → H+ [endoplasmic reticulum] + NADPH [endoplasmic reticulum] + 2-trans-7,10,13,16,19-all-cis-docosahexaenoyl-CoA [endoplasmic reticulum]. RE3119R (reversible) (No1), encoded by ELOVL1.
- H2O [endoplasmic reticulum] + 2-trans-7,10,13,16,19-all-cis-docosahexaenoyl-CoA [endoplasmic reticulum] + 1.4172e-07 prot_Q9BW60 [extracellular] → 3(S)-hydroxy-docosa-7,10,13,16,19-all-cis-pentaenoyl-CoA [endoplasmic reticulum]. RE3122R (reversible) (No1), encoded by ELOVL1.
- NADP+ [endoplasmic reticulum] + 3(S)-hydroxy-docosa-7,10,13,16,19-all-cis-pentaenoyl-CoA [endoplasmic reticulum] + 1.4172e-07 prot_Q9BW60 [extracellular] → H+ [endoplasmic reticulum] + NADPH [endoplasmic reticulum] + 3-oxo-docosa-7,10,13,16,19-all-cis-pentaenoyl-CoA [endoplasmic reticulum]. RE3121R (reversible) (No1), encoded by ELOVL1.
- 0.00010288 prot_Q9BW60 [extracellular] + pmet_RE3120R [endoplasmic reticulum] → CO2 [endoplasmic reticulum] + CoA [endoplasmic reticulum] + 3-oxo-docosa-7,10,13,16,19-all-cis-pentaenoyl-CoA [endoplasmic reticulum]. RE3120R (No2), encoded by ELOVL1.
- 0.00010288 prot_Q9H5J4 [extracellular] + pmet_RE3120R [endoplasmic reticulum] → CO2 [endoplasmic reticulum] + CoA [endoplasmic reticulum] + 3-oxo-docosa-7,10,13,16,19-all-cis-pentaenoyl-CoA [endoplasmic reticulum]. RE3120R (No3), encoded by ELOVL6.
- H+ + linoleoyl-CoA + malonyl-CoA → pmet_RE3161R in the endoplasmic reticulum. RE3161R (arm), encoded by ELOVL5 or ELOVL1 or ELOVL6.
- 0.00010288 prot_Q9NYP7 [extracellular] + pmet_RE3161R [endoplasmic reticulum] → CO2 [endoplasmic reticulum] + CoA [endoplasmic reticulum] + 3-oxoeicosa-cis,cis-11,14-dienoyl-CoA [endoplasmic reticulum]. RE3161R (No1), encoded by ELOVL5.
- H+ [endoplasmic reticulum] + NADPH [endoplasmic reticulum] + 3-oxoeicosa-cis,cis-11,14-dienoyl-CoA [endoplasmic reticulum] + 3.8052e-06 prot_Q9BW60 [extracellular] → NADP+ [endoplasmic reticulum] + (3S)-hydroxy-eicosa-cis,cis-11,14-dienoyl-CoA [endoplasmic reticulum]. RE3162R (No1), encoded by ELOVL1.
- (3S)-hydroxy-eicosa-cis,cis-11,14-dienoyl-CoA [endoplasmic reticulum] + 1.4172e-07 prot_Q9BW60 [extracellular] → H2O [endoplasmic reticulum] + trans,cis,cis-2,11,14-eicosatrienoyl-CoA [endoplasmic reticulum]. RE3163R (No1), encoded by ELOVL1.
- H+ [endoplasmic reticulum] + NADPH [endoplasmic reticulum] + trans,cis,cis-2,11,14-eicosatrienoyl-CoA [endoplasmic reticulum] + 3.8052e-06 prot_Q9BW60 [extracellular] → (11Z,14Z)-eicosadienoyl-CoA [endoplasmic reticulum] + NADP+ [endoplasmic reticulum]. RE3164R (No1), encoded by ELOVL1.
- (11Z,14Z)-eicosadienoyl-CoA [endoplasmic reticulum] + NADP+ [endoplasmic reticulum] + 1.4172e-07 prot_Q9BW60 [extracellular] → H+ [endoplasmic reticulum] + NADPH [endoplasmic reticulum] + trans,cis,cis-2,11,14-eicosatrienoyl-CoA [endoplasmic reticulum]. RE3164R (reversible) (No1), encoded by ELOVL1.
- H2O [endoplasmic reticulum] + trans,cis,cis-2,11,14-eicosatrienoyl-CoA [endoplasmic reticulum] + 1.4172e-07 prot_Q9BW60 [extracellular] → (3S)-hydroxy-eicosa-cis,cis-11,14-dienoyl-CoA [endoplasmic reticulum]. RE3163R (reversible) (No1), encoded by ELOVL1.
- NADP+ [endoplasmic reticulum] + (3S)-hydroxy-eicosa-cis,cis-11,14-dienoyl-CoA [endoplasmic reticulum] + 1.4172e-07 prot_Q9BW60 [extracellular] → H+ [endoplasmic reticulum] + NADPH [endoplasmic reticulum] + 3-oxoeicosa-cis,cis-11,14-dienoyl-CoA [endoplasmic reticulum]. RE3162R (reversible) (No1), encoded by ELOVL1.
- 0.00010288 prot_Q9BW60 [extracellular] + pmet_RE3161R [endoplasmic reticulum] → CO2 [endoplasmic reticulum] + CoA [endoplasmic reticulum] + 3-oxoeicosa-cis,cis-11,14-dienoyl-CoA [endoplasmic reticulum]. RE3161R (No2), encoded by ELOVL1.
- 0.00010288 prot_Q9H5J4 [extracellular] + pmet_RE3161R [endoplasmic reticulum] → CO2 [endoplasmic reticulum] + CoA [endoplasmic reticulum] + 3-oxoeicosa-cis,cis-11,14-dienoyl-CoA [endoplasmic reticulum]. RE3161R (No3), encoded by ELOVL6.
- dihomo-gamma-linolenoyl-CoA + H+ + malonyl-CoA → pmet_RE3165R in the endoplasmic reticulum. RE3165R (arm), encoded by ELOVL5 or ELOVL1 or ELOVL6.
- 0.00010288 prot_Q9NYP7 [extracellular] + pmet_RE3165R [endoplasmic reticulum] → CO2 [endoplasmic reticulum] + CoA [endoplasmic reticulum] + 3-oxo-docosa-cis,cis,cis-10,13,16-trienoyl-CoA [endoplasmic reticulum]. RE3165R (No1), encoded by ELOVL5.
- H+ [endoplasmic reticulum] + NADPH [endoplasmic reticulum] + 3-oxo-docosa-cis,cis,cis-10,13,16-trienoyl-CoA [endoplasmic reticulum] + 3.8052e-06 prot_Q9BW60 [extracellular] → NADP+ [endoplasmic reticulum] + 3(S)-hydroxy-10,13,16-all-cis-docosatrienoyl-CoA [endoplasmic reticulum]. RE3166R (No1), encoded by ELOVL1.
- 3(S)-hydroxy-10,13,16-all-cis-docosatrienoyl-CoA [endoplasmic reticulum] + 1.4172e-07 prot_Q9BW60 [extracellular] → H2O [endoplasmic reticulum] + trans,cis,cis,cis-2,10,13,16-docosatetraenoyl-CoA [endoplasmic reticulum]. RE3167R (No1), encoded by ELOVL1.
- H+ [endoplasmic reticulum] + NADPH [endoplasmic reticulum] + trans,cis,cis,cis-2,10,13,16-docosatetraenoyl-CoA [endoplasmic reticulum] + 3.8052e-06 prot_Q9BW60 [extracellular] → 10,13,16-docosatrienoyl-CoA [endoplasmic reticulum] + NADP+ [endoplasmic reticulum]. RE3168R (No1), encoded by ELOVL1.
- 10,13,16-docosatrienoyl-CoA [endoplasmic reticulum] + NADP+ [endoplasmic reticulum] + 1.4172e-07 prot_Q9BW60 [extracellular] → H+ [endoplasmic reticulum] + NADPH [endoplasmic reticulum] + trans,cis,cis,cis-2,10,13,16-docosatetraenoyl-CoA [endoplasmic reticulum]. RE3168R (reversible) (No1), encoded by ELOVL1.
- H2O [endoplasmic reticulum] + trans,cis,cis,cis-2,10,13,16-docosatetraenoyl-CoA [endoplasmic reticulum] + 1.4172e-07 prot_Q9BW60 [extracellular] → 3(S)-hydroxy-10,13,16-all-cis-docosatrienoyl-CoA [endoplasmic reticulum]. RE3167R (reversible) (No1), encoded by ELOVL1.
- NADP+ [endoplasmic reticulum] + 3(S)-hydroxy-10,13,16-all-cis-docosatrienoyl-CoA [endoplasmic reticulum] + 1.4172e-07 prot_Q9BW60 [extracellular] → H+ [endoplasmic reticulum] + NADPH [endoplasmic reticulum] + 3-oxo-docosa-cis,cis,cis-10,13,16-trienoyl-CoA [endoplasmic reticulum]. RE3166R (reversible) (No1), encoded by ELOVL1.
- 0.00010288 prot_Q9BW60 [extracellular] + pmet_RE3165R [endoplasmic reticulum] → CO2 [endoplasmic reticulum] + CoA [endoplasmic reticulum] + 3-oxo-docosa-cis,cis,cis-10,13,16-trienoyl-CoA [endoplasmic reticulum]. RE3165R (No2), encoded by ELOVL1.
- 0.00010288 prot_Q9H5J4 [extracellular] + pmet_RE3165R [endoplasmic reticulum] → CO2 [endoplasmic reticulum] + CoA [endoplasmic reticulum] + 3-oxo-docosa-cis,cis,cis-10,13,16-trienoyl-CoA [endoplasmic reticulum]. RE3165R (No3), encoded by ELOVL6.
- ATP [cytosol] + cis-erucic acid [extracellular] + CoA [cytosol] → pmet_DOCO13EFATP [cytosol]. Absorption Or Uptake of 13-Docosenoic Acid into Cells (arm), encoded by SLC27A5 or SLC27A1 or SLC27A2 or SLC27A3 or SLC27A4.
- 0.00017815 prot_Q9Y2P5 [extracellular] + pmet_DOCO13EFATP [cytosol] → AMP [cytosol] + PPi [cytosol] + 13-Docosenoyl Coenzyme A [cytosol]. Absorption Or Uptake of 13-Docosenoic Acid into Cells (No1), encoded by SLC27A5.
- 4.6296e-05 prot_Q6PCB7 [extracellular] + pmet_DOCO13EFATP [cytosol] → AMP [cytosol] + PPi [cytosol] + 13-Docosenoyl Coenzyme A [cytosol]. Absorption Or Uptake of 13-Docosenoic Acid into Cells (No2), encoded by SLC27A1.
- 0.0095785 prot_O14975 [extracellular] + pmet_DOCO13EFATP [cytosol] → AMP [cytosol] + PPi [cytosol] + 13-Docosenoyl Coenzyme A [cytosol]. Absorption Or Uptake of 13-Docosenoic Acid into Cells (No3), encoded by SLC27A2.
- 4.6296e-05 prot_Q5K4L6 [extracellular] + pmet_DOCO13EFATP [cytosol] → AMP [cytosol] + PPi [cytosol] + 13-Docosenoyl Coenzyme A [cytosol]. Absorption Or Uptake of 13-Docosenoic Acid into Cells (No4), encoded by SLC27A3.
- 4.6296e-05 prot_Q6P1M0 [extracellular] + pmet_DOCO13EFATP [cytosol] → AMP [cytosol] + PPi [cytosol] + 13-Docosenoyl Coenzyme A [cytosol]. Absorption Or Uptake of 13-Docosenoic Acid into Cells (No5), encoded by SLC27A4.
- 2-hydroxyphytanoyl-CoA [peroxisome] + H2O [peroxisome] + NADP+ [peroxisome] + 7.4873e-05 prot_P51648 [extracellular] + 7.4873e-05 prot_Q9UJ83 [extracellular] → formyl-CoA [peroxisome] + 2 H+ [peroxisome] + NADPH [peroxisome] + pristanic acid [peroxisome]. Fatty Acid Alpha Oxidation (2-Hydroxyphytanoyl Coenzyme A) (NADP), Peroxisomal (No1), encoded by ALDH3A2 and HACL1.
- 2(S)-pristanal [peroxisome] + formyl-CoA [peroxisome] + 2.0576e-06 prot_Q9UJ83 [extracellular] → 3(S)-2-Hydroxyphytanoyl Coenzyme A [peroxisome]. RE3072X (reversible) (No1), encoded by HACL1.
- 3(S)-2-Hydroxyphytanoyl Coenzyme A [peroxisome] + 2.0576e-06 prot_Q9UJ83 [extracellular] → 2(S)-pristanal [peroxisome] + formyl-CoA [peroxisome]. RE3072X (No1), encoded by HACL1.
- ATP + CoA + pristanic acid → pmet_RE3074X in the peroxisome. Long-Chain-Fatty-Acid- Coenzyme A Ligase (arm), encoded by ACSL4 or ACSL3 or SLC27A2 or ACSL1 or ACSL5.
- 0.0095785 prot_O60488 [extracellular] + pmet_RE3074X [peroxisome] → (2S)-pristanoyl-CoA [peroxisome] + AMP [peroxisome] + PPi [peroxisome]. Long-Chain-Fatty-Acid- Coenzyme A Ligase (No1), encoded by ACSL4.
- (2S)-pristanoyl-CoA + AMP + PPi → pmet_RE3074X_REV in the peroxisome. Long-Chain-Fatty-Acid- Coenzyme A Ligase (reversible) (arm), encoded by ACSL4 or ACSL3 or SLC27A2 or ACSL1 or ACSL5.
- 0.00023148 prot_O60488 [extracellular] + pmet_RE3074X_REV [peroxisome] → ATP [peroxisome] + CoA [peroxisome] + pristanic acid [peroxisome]. Long-Chain-Fatty-Acid- Coenzyme A Ligase (reversible) (No1), encoded by ACSL4.
- ATP [peroxisome] + CoA [peroxisome] + pristanic acid [peroxisome] + 0.0095785 prot_O14975 [extracellular] → AMP [peroxisome] + PPi [peroxisome] + Pristanoyl Coenzyme A [peroxisome]. Fatty Acid Activation (C15), Peroxisomal (No1), encoded by SLC27A2.
- 0.00023148 prot_O95573 [extracellular] + pmet_RE3074X_REV [peroxisome] → ATP [peroxisome] + CoA [peroxisome] + pristanic acid [peroxisome]. Long-Chain-Fatty-Acid- Coenzyme A Ligase (reversible) (No2), encoded by ACSL3.
- 0.00023148 prot_O14975 [extracellular] + pmet_RE3074X_REV [peroxisome] → ATP [peroxisome] + CoA [peroxisome] + pristanic acid [peroxisome]. Long-Chain-Fatty-Acid- Coenzyme A Ligase (reversible) (No3), encoded by SLC27A2.
- 0.00023148 prot_P33121 [extracellular] + pmet_RE3074X_REV [peroxisome] → ATP [peroxisome] + CoA [peroxisome] + pristanic acid [peroxisome]. Long-Chain-Fatty-Acid- Coenzyme A Ligase (reversible) (No4), encoded by ACSL1.